Glycine and Serine Metabolism in Bacteroides pyogenes JCM 10003
Subsystem of EMBL GEMs Bacteroides pyogenes JCM 10003, a genome-scale metabolic model of Bacteroides pyogenes JCM 10003. It holds 10 reactions and 9 genes.
The model file names no subsystems; reactions are grouped by the subsystem or pathway that their identifiers have in BiGG, VMH, KEGG or MetaCyc, so a group may be only a fragment of its pathway.

1. D-serine dehydrogenase (DSERDHr)
   NADP+ + D-Serine <-> 2-Aminomalonate semialdehyde + H+ + NADPH  (cytosol)
   Genes: WP_034543022.1

2. L-serine dehydrogenase (LSERDHr), EC 1.1.1.276
   NADP+ + L-Serine <-> 2-Aminomalonate semialdehyde + H+ + NADPH  (cytosol)
   Genes: WP_034543022.1

3. Glycerate kinase (GLYCK2), EC 2.7.1.31
   ATP + (R)-Glycerate -> D-Glycerate 2-phosphate + ADP + H+  (cytosol)
   Genes: WP_021645619.1

4. Phosphoglycerate dehydrogenase (PGCD), EC 1.1.1.95
   3-Phospho-D-glycerate + NAD+ -> 3-Phosphohydroxypyruvate + H+ + NADH  (cytosol)
   Genes: WP_021645088.1

5. Phosphoserine transaminase (PSERT), EC 2.6.1.52
   3-Phosphohydroxypyruvate + L-Glutamate -> 2-Oxoglutarate + O-Phospho-L-serine  (cytosol)
   Genes: WP_021645089.1

6. Phosphoserine phosphatase (L-serine) (PSP_L), EC 3.1.3.3
   H2O + O-Phospho-L-serine -> Phosphate + L-Serine  (cytosol)
   Genes: WP_021644746.1

7. Glycine hydroxymethyltransferase, reversible (GHMT2r), EC 2.1.2.1
   L-Serine + 5,6,7,8-Tetrahydrofolate <-> Glycine + H2O + 5,10-Methylenetetrahydrofolate  (cytosol)
   Genes: WP_034542987.1

8. Glycine C-acetyltransferase (GLYAT), EC 2.3.1.37
   Acetyl-CoA + Glycine <-> L-2-Amino-3-oxobutanoate + CoA  (cytosol)
   Genes: WP_021644756.1 or WP_021646260.1

9. L-serine deaminase (SERD_L), EC 4.3.1.19
   L-Serine -> Ammonium + Pyruvate  (cytosol)
   Genes: WP_034542547.1

10. D-serine deaminase (SERD_D), EC 4.3.1.18
   D-Serine -> Ammonium + Pyruvate  (cytosol)